GCA_010669225.1 (dienerlab/2026_strain_course): UDP-N-acetyl-alpha-D-mannosaminouronate biosynthesis
Organism: an organism or community that the file does not name
3 reactions and 1 gene.

- H2O + UDP-N-acetylglucosamine => UDP + N-Acetyl-D-mannosamine in the cytosol. UDP-N-acetyl-D-glucosamine 2-epimerase (EC 5.1.3.14), encoded by CP048627_1_1892.
- UDP-N-acetylglucosamine <=> UDP-N-acetyl-D-mannosamine in the cytosol. UDP-N-acetyl-D-glucosamine 2-epimerase (EC 5.1.3.14), encoded by CP048627_1_1892.
- H2O + UDP-N-acetyl-D-mannosamine => UDP + N-Acetyl-D-mannosamine in the cytosol. N-acetyl-D-mannosamine N-acetylmannosaminohydrolase (EC 5.1.3.14), encoded by CP048627_1_1892.